AGORA 1.03 Lactobacillus plantarum subsp. plantarum ATCC 14917: Exchange/demand reaction
Organism: Lactobacillus plantarum subsp. plantarum ATCC 14917
163 reactions and 115 genes.

1. Demand for ATP, Cytosolic
   ATP + H2O => ADP + H+ + phosphate  (cytosol)

2. DNA replication
   => DNA replication  (cytosol)
   Genes: 525338.3.peg.1276 and 525338.3.peg.1288 and 525338.3.peg.1663 and 525338.3.peg.1664 and 525338.3.peg.1998 and 525338.3.peg.2127 and 525338.3.peg.2191 and 525338.3.peg.2198 and 525338.3.peg.2199 and 525338.3.peg.2208 and 525338.3.peg.2233 and 525338.3.peg.2240 and 525338.3.peg.2241 and 525338.3.peg.2413 and 525338.3.peg.2429 and 525338.3.peg.2519 and 525338.3.peg.699 and 525338.3.peg.700 and 525338.3.peg.703 and 525338.3.peg.704 and 525338.3.peg.706

3. Protein biosynthesis
   => Protein biosynthesis  (cytosol)
   Genes: (525338.3.peg.1204 and 525338.3.peg.1253 and 525338.3.peg.1254 and 525338.3.peg.1259 and 525338.3.peg.1264 and 525338.3.peg.1265 and 525338.3.peg.1266 and 525338.3.peg.1510 and 525338.3.peg.1554 and 525338.3.peg.1562 and 525338.3.peg.1563 and 525338.3.peg.1566 and 525338.3.peg.1567 and 525338.3.peg.1568 and 525338.3.peg.1569 and 525338.3.peg.1570 and 525338.3.peg.1571 and 525338.3.peg.1572 and 525338.3.peg.1573 and 525338.3.peg.1574 and 525338.3.peg.1575 and 525338.3.peg.1576 and 525338.3.peg.1577 and 525338.3.peg.1578 and 525338.3.peg.1579 and 525338.3.peg.1580 and 525338.3.peg.1581 and 525338.3.peg.1582 and 525338.3.peg.1583 and 525338.3.peg.1584 and 525338.3.peg.1585 and 525338.3.peg.1586 and 525338.3.peg.1590 and 525338.3.peg.1591 and 525338.3.peg.1592 and 525338.3.peg.1594 and 525338.3.peg.1607 and 525338.3.peg.1608 and 525338.3.peg.1666 and 525338.3.peg.1667 and 525338.3.peg.1668 and 525338.3.peg.1788 and 525338.3.peg.1796 and 525338.3.peg.1821 and 525338.3.peg.1844 and 525338.3.peg.1895 and 525338.3.peg.1947 and 525338.3.peg.1999 and 525338.3.peg.2000 and 525338.3.peg.2063 and 525338.3.peg.2070 and 525338.3.peg.2110 and 525338.3.peg.2111 and 525338.3.peg.2118 and 525338.3.peg.2125 and 525338.3.peg.2126 and 525338.3.peg.2323 and 525338.3.peg.2405 and 525338.3.peg.2409 and 525338.3.peg.2420 and 525338.3.peg.2428 and 525338.3.peg.2449 and 525338.3.peg.2451 and 525338.3.peg.2471 and 525338.3.peg.2481 and 525338.3.peg.2482 and 525338.3.peg.2498 and 525338.3.peg.2515 and 525338.3.peg.2516 and 525338.3.peg.2518 and 525338.3.peg.2986 and 525338.3.peg.317 and 525338.3.peg.337 and 525338.3.peg.362 and 525338.3.peg.370 and 525338.3.peg.404 and 525338.3.peg.409 and 525338.3.peg.698 and 525338.3.peg.705 and 525338.3.peg.707 and 525338.3.peg.709) or (525338.3.peg.1204 and 525338.3.peg.1253 and 525338.3.peg.1254 and 525338.3.peg.1259 and 525338.3.peg.1264 and 525338.3.peg.1265 and 525338.3.peg.1266 and 525338.3.peg.1510 and 525338.3.peg.1554 and 525338.3.peg.1562 and 525338.3.peg.1563 and 525338.3.peg.1566 and 525338.3.peg.1567 and 525338.3.peg.1568 and 525338.3.peg.1569 and 525338.3.peg.1570 and 525338.3.peg.1571 and 525338.3.peg.1572 and 525338.3.peg.1573 and 525338.3.peg.1574 and 525338.3.peg.1575 and 525338.3.peg.1576 and 525338.3.peg.1577 and 525338.3.peg.1578 and 525338.3.peg.1579 and 525338.3.peg.1580 and 525338.3.peg.1581 and 525338.3.peg.1582 and 525338.3.peg.1583 and 525338.3.peg.1584 and 525338.3.peg.1585 and 525338.3.peg.1586 and 525338.3.peg.1590 and 525338.3.peg.1591 and 525338.3.peg.1592 and 525338.3.peg.1594 and 525338.3.peg.1607 and 525338.3.peg.1608 and 525338.3.peg.1666 and 525338.3.peg.1667 and 525338.3.peg.1668 and 525338.3.peg.1788 and 525338.3.peg.1796 and 525338.3.peg.1844 and 525338.3.peg.1895 and 525338.3.peg.1947 and 525338.3.peg.1999 and 525338.3.peg.2000 and 525338.3.peg.2063 and 525338.3.peg.2070 and 525338.3.peg.2110 and 525338.3.peg.2111 and 525338.3.peg.2118 and 525338.3.peg.2125 and 525338.3.peg.2126 and 525338.3.peg.2405 and 525338.3.peg.2409 and 525338.3.peg.2420 and 525338.3.peg.2428 and 525338.3.peg.2449 and 525338.3.peg.2451 and 525338.3.peg.2481 and 525338.3.peg.2482 and 525338.3.peg.2498 and 525338.3.peg.2515 and 525338.3.peg.2516 and 525338.3.peg.2518 and 525338.3.peg.2986 and 525338.3.peg.317 and 525338.3.peg.337 and 525338.3.peg.370 and 525338.3.peg.404 and 525338.3.peg.409 and 525338.3.peg.698 and 525338.3.peg.705 and 525338.3.peg.707 and 525338.3.peg.709) or (525338.3.peg.1204 and 525338.3.peg.1253 and 525338.3.peg.1254 and 525338.3.peg.1259 and 525338.3.peg.1264 and 525338.3.peg.1265 and 525338.3.peg.1266 and 525338.3.peg.1510 and 525338.3.peg.1562 and 525338.3.peg.1563 and 525338.3.peg.1566 and 525338.3.peg.1567 and 525338.3.peg.1568 and 525338.3.peg.1569 and 525338.3.peg.1570 and 525338.3.peg.1571 and 525338.3.peg.1572 and 525338.3.peg.1573 and 525338.3.peg.1574 and 525338.3.peg.1575 and 525338.3.peg.1576 and 525338.3.peg.1577 and 525338.3.peg.1578 and 525338.3.peg.1579 and 525338.3.peg.1580 and 525338.3.peg.1581 and 525338.3.peg.1582 and 525338.3.peg.1583 and 525338.3.peg.1584 and 525338.3.peg.1585 and 525338.3.peg.1586 and 525338.3.peg.1590 and 525338.3.peg.1591 and 525338.3.peg.1592 and 525338.3.peg.1594 and 525338.3.peg.1607 and 525338.3.peg.1608 and 525338.3.peg.1666 and 525338.3.peg.1667 and 525338.3.peg.1668 and 525338.3.peg.1788 and 525338.3.peg.1796 and 525338.3.peg.1844 and 525338.3.peg.1895 and 525338.3.peg.1947 and 525338.3.peg.1999 and 525338.3.peg.2000 and 525338.3.peg.2063 and 525338.3.peg.2070 and 525338.3.peg.2110 and 525338.3.peg.2111 and 525338.3.peg.2118 and 525338.3.peg.2125 and 525338.3.peg.2126 and 525338.3.peg.2405 and 525338.3.peg.2409 and 525338.3.peg.2420 and 525338.3.peg.2428 and 525338.3.peg.2449 and 525338.3.peg.2451 and 525338.3.peg.2481 and 525338.3.peg.2482 and 525338.3.peg.2498 and 525338.3.peg.2515 and 525338.3.peg.2516 and 525338.3.peg.2518 and 525338.3.peg.2986 and 525338.3.peg.317 and 525338.3.peg.337 and 525338.3.peg.362 and 525338.3.peg.370 and 525338.3.peg.404 and 525338.3.peg.409 and 525338.3.peg.698 and 525338.3.peg.705 and 525338.3.peg.707 and 525338.3.peg.709) or (525338.3.peg.1204 and 525338.3.peg.1253 and 525338.3.peg.1254 and 525338.3.peg.1259 and 525338.3.peg.1264 and 525338.3.peg.1265 and 525338.3.peg.1266 and 525338.3.peg.1554 and 525338.3.peg.1562 and 525338.3.peg.1563 and 525338.3.peg.1566 and 525338.3.peg.1567 and 525338.3.peg.1568 and 525338.3.peg.1569 and 525338.3.peg.1570 and 525338.3.peg.1571 and 525338.3.peg.1572 and 525338.3.peg.1573 and 525338.3.peg.1574 and 525338.3.peg.1575 and 525338.3.peg.1576 and 525338.3.peg.1577 and 525338.3.peg.1578 and 525338.3.peg.1579 and 525338.3.peg.1580 and 525338.3.peg.1581 and 525338.3.peg.1582 and 525338.3.peg.1583 and 525338.3.peg.1584 and 525338.3.peg.1585 and 525338.3.peg.1586 and 525338.3.peg.1590 and 525338.3.peg.1591 and 525338.3.peg.1592 and 525338.3.peg.1594 and 525338.3.peg.1607 and 525338.3.peg.1608 and 525338.3.peg.1666 and 525338.3.peg.1667 and 525338.3.peg.1668 and 525338.3.peg.1788 and 525338.3.peg.1796 and 525338.3.peg.1844 and 525338.3.peg.1895 and 525338.3.peg.1947 and 525338.3.peg.1999 and 525338.3.peg.2000 and 525338.3.peg.2063 and 525338.3.peg.2070 and 525338.3.peg.2110 and 525338.3.peg.2111 and 525338.3.peg.2118 and 525338.3.peg.2125 and 525338.3.peg.2126 and 525338.3.peg.2323 and 525338.3.peg.2405 and 525338.3.peg.2409 and 525338.3.peg.2420 and 525338.3.peg.2428 and 525338.3.peg.2449 and 525338.3.peg.2451 and 525338.3.peg.2481 and 525338.3.peg.2482 and 525338.3.peg.2498 and 525338.3.peg.2515 and 525338.3.peg.2516 and 525338.3.peg.2518 and 525338.3.peg.2986 and 525338.3.peg.317 and 525338.3.peg.337 and 525338.3.peg.370 and 525338.3.peg.404 and 525338.3.peg.409 and 525338.3.peg.698 and 525338.3.peg.705 and 525338.3.peg.707 and 525338.3.peg.709) or (525338.3.peg.1204 and 525338.3.peg.1253 and 525338.3.peg.1254 and 525338.3.peg.1259 and 525338.3.peg.1264 and 525338.3.peg.1265 and 525338.3.peg.1266 and 525338.3.peg.1562 and 525338.3.peg.1563 and 525338.3.peg.1566 and 525338.3.peg.1567 and 525338.3.peg.1568 and 525338.3.peg.1569 and 525338.3.peg.1570 and 525338.3.peg.1571 and 525338.3.peg.1572 and 525338.3.peg.1573 and 525338.3.peg.1574 and 525338.3.peg.1575 and 525338.3.peg.1576 and 525338.3.peg.1577 and 525338.3.peg.1578 and 525338.3.peg.1579 and 525338.3.peg.1580 and 525338.3.peg.1581 and 525338.3.peg.1582 and 525338.3.peg.1583 and 525338.3.peg.1584 and 525338.3.peg.1585 and 525338.3.peg.1586 and 525338.3.peg.1590 and 525338.3.peg.1591 and 525338.3.peg.1592 and 525338.3.peg.1594 and 525338.3.peg.1607 and 525338.3.peg.1608 and 525338.3.peg.1666 and 525338.3.peg.1667 and 525338.3.peg.1668 and 525338.3.peg.1788 and 525338.3.peg.1796 and 525338.3.peg.1844 and 525338.3.peg.1895 and 525338.3.peg.1947 and 525338.3.peg.1999 and 525338.3.peg.2000 and 525338.3.peg.2063 and 525338.3.peg.2070 and 525338.3.peg.2110 and 525338.3.peg.2111 and 525338.3.peg.2118 and 525338.3.peg.2125 and 525338.3.peg.2126 and 525338.3.peg.2323 and 525338.3.peg.2405 and 525338.3.peg.2409 and 525338.3.peg.2420 and 525338.3.peg.2428 and 525338.3.peg.2449 and 525338.3.peg.2451 and 525338.3.peg.2481 and 525338.3.peg.2482 and 525338.3.peg.2498 and 525338.3.peg.2515 and 525338.3.peg.2516 and 525338.3.peg.2518 and 525338.3.peg.2986 and 525338.3.peg.317 and 525338.3.peg.337 and 525338.3.peg.362 and 525338.3.peg.370 and 525338.3.peg.404 and 525338.3.peg.409 and 525338.3.peg.698 and 525338.3.peg.705 and 525338.3.peg.707 and 525338.3.peg.709) or (525338.3.peg.1204 and 525338.3.peg.1253 and 525338.3.peg.1254 and 525338.3.peg.1264 and 525338.3.peg.1265 and 525338.3.peg.1266 and 525338.3.peg.1510 and 525338.3.peg.1562 and 525338.3.peg.1563 and 525338.3.peg.1566 and 525338.3.peg.1567 and 525338.3.peg.1568 and 525338.3.peg.1569 and 525338.3.peg.1570 and 525338.3.peg.1571 and 525338.3.peg.1572 and 525338.3.peg.1573 and 525338.3.peg.1574 and 525338.3.peg.1575 and 525338.3.peg.1576 and 525338.3.peg.1577 and 525338.3.peg.1578 and 525338.3.peg.1579 and 525338.3.peg.1580 and 525338.3.peg.1581 and 525338.3.peg.1582 and 525338.3.peg.1583 and 525338.3.peg.1584 and 525338.3.peg.1585 and 525338.3.peg.1586 and 525338.3.peg.1590 and 525338.3.peg.1591 and 525338.3.peg.1592 and 525338.3.peg.1594 and 525338.3.peg.1607 and 525338.3.peg.1608 and 525338.3.peg.1666 and 525338.3.peg.1667 and 525338.3.peg.1668 and 525338.3.peg.1788 and 525338.3.peg.1796 and 525338.3.peg.1844 and 525338.3.peg.1895 and 525338.3.peg.1947 and 525338.3.peg.1999 and 525338.3.peg.2000 and 525338.3.peg.2063 and 525338.3.peg.2070 and 525338.3.peg.2110 and 525338.3.peg.2111 and 525338.3.peg.2118 and 525338.3.peg.2125 and 525338.3.peg.2126 and 525338.3.peg.2405 and 525338.3.peg.2409 and 525338.3.peg.2420 and 525338.3.peg.2428 and 525338.3.peg.2449 and 525338.3.peg.2451 and 525338.3.peg.2471 and 525338.3.peg.2481 and 525338.3.peg.2482 and 525338.3.peg.2498 and 525338.3.peg.2515 and 525338.3.peg.2516 and 525338.3.peg.2518 and 525338.3.peg.2986 and 525338.3.peg.317 and 525338.3.peg.337 and 525338.3.peg.362 and 525338.3.peg.370 and 525338.3.peg.404 and 525338.3.peg.409 and 525338.3.peg.698 and 525338.3.peg.705 and 525338.3.peg.707 and 525338.3.peg.709) or (525338.3.peg.1204 and 525338.3.peg.1253 and 525338.3.peg.1254 and 525338.3.peg.1264 and 525338.3.peg.1265 and 525338.3.peg.1266 and 525338.3.peg.1554 and 525338.3.peg.1562 and 525338.3.peg.1563 and 525338.3.peg.1566 and 525338.3.peg.1567 and 525338.3.peg.1568 and 525338.3.peg.1569 and 525338.3.peg.1570 and 525338.3.peg.1571 and 525338.3.peg.1572 and 525338.3.peg.1573 and 525338.3.peg.1574 and 525338.3.peg.1575 and 525338.3.peg.1576 and 525338.3.peg.1577 and 525338.3.peg.1578 and 525338.3.peg.1579 and 525338.3.peg.1580 and 525338.3.peg.1581 and 525338.3.peg.1582 and 525338.3.peg.1583 and 525338.3.peg.1584 and 525338.3.peg.1585 and 525338.3.peg.1586 and 525338.3.peg.1590 and 525338.3.peg.1591 and 525338.3.peg.1592 and 525338.3.peg.1594 and 525338.3.peg.1607 and 525338.3.peg.1608 and 525338.3.peg.1666 and 525338.3.peg.1667 and 525338.3.peg.1668 and 525338.3.peg.1788 and 525338.3.peg.1796 and 525338.3.peg.1844 and 525338.3.peg.1895 and 525338.3.peg.1947 and 525338.3.peg.1999 and 525338.3.peg.2000 and 525338.3.peg.2063 and 525338.3.peg.2070 and 525338.3.peg.2110 and 525338.3.peg.2111 and 525338.3.peg.2118 and 525338.3.peg.2125 and 525338.3.peg.2126 and 525338.3.peg.2323 and 525338.3.peg.2405 and 525338.3.peg.2409 and 525338.3.peg.2420 and 525338.3.peg.2428 and 525338.3.peg.2449 and 525338.3.peg.2451 and 525338.3.peg.2471 and 525338.3.peg.2481 and 525338.3.peg.2482 and 525338.3.peg.2498 and 525338.3.peg.2515 and 525338.3.peg.2516 and 525338.3.peg.2518 and 525338.3.peg.2986 and 525338.3.peg.317 and 525338.3.peg.337 and 525338.3.peg.370 and 525338.3.peg.404 and 525338.3.peg.409 and 525338.3.peg.698 and 525338.3.peg.705 and 525338.3.peg.707 and 525338.3.peg.709) or (525338.3.peg.1204 and 525338.3.peg.1253 and 525338.3.peg.1254 and 525338.3.peg.1264 and 525338.3.peg.1265 and 525338.3.peg.1266 and 525338.3.peg.1562 and 525338.3.peg.1563 and 525338.3.peg.1566 and 525338.3.peg.1567 and 525338.3.peg.1568 and 525338.3.peg.1569 and 525338.3.peg.1570 and 525338.3.peg.1571 and 525338.3.peg.1572 and 525338.3.peg.1573 and 525338.3.peg.1574 and 525338.3.peg.1575 and 525338.3.peg.1576 and 525338.3.peg.1577 and 525338.3.peg.1578 and 525338.3.peg.1579 and 525338.3.peg.1580 and 525338.3.peg.1581 and 525338.3.peg.1582 and 525338.3.peg.1583 and 525338.3.peg.1584 and 525338.3.peg.1585 and 525338.3.peg.1586 and 525338.3.peg.1590 and 525338.3.peg.1591 and 525338.3.peg.1592 and 525338.3.peg.1594 and 525338.3.peg.1607 and 525338.3.peg.1608 and 525338.3.peg.1666 and 525338.3.peg.1667 and 525338.3.peg.1668 and 525338.3.peg.1788 and 525338.3.peg.1796 and 525338.3.peg.1844 and 525338.3.peg.1895 and 525338.3.peg.1947 and 525338.3.peg.1999 and 525338.3.peg.2000 and 525338.3.peg.2063 and 525338.3.peg.2070 and 525338.3.peg.2110 and 525338.3.peg.2111 and 525338.3.peg.2118 and 525338.3.peg.2125 and 525338.3.peg.2126 and 525338.3.peg.2323 and 525338.3.peg.2405 and 525338.3.peg.2409 and 525338.3.peg.2420 and 525338.3.peg.2428 and 525338.3.peg.2449 and 525338.3.peg.2451 and 525338.3.peg.2471 and 525338.3.peg.2481 and 525338.3.peg.2482 and 525338.3.peg.2498 and 525338.3.peg.2515 and 525338.3.peg.2516 and 525338.3.peg.2518 and 525338.3.peg.2986 and 525338.3.peg.317 and 525338.3.peg.337 and 525338.3.peg.362 and 525338.3.peg.370 and 525338.3.peg.404 and 525338.3.peg.409 and 525338.3.peg.698 and 525338.3.peg.705 and 525338.3.peg.707 and 525338.3.peg.709)

4. RNA transcription
   => RNA transcription  (cytosol)
   Genes: 525338.3.peg.1559 and 525338.3.peg.1560 and 525338.3.peg.1593 and 525338.3.peg.1825 and 525338.3.peg.2074 and 525338.3.peg.2128 and 525338.3.peg.2213 and 525338.3.peg.2406 and 525338.3.peg.2414 and 525338.3.peg.644 and 525338.3.peg.697 and 525338.3.peg.727 and 525338.3.peg.728

Boundary reactions, cytosol, leaves the system: 2-(Hydroxymethyl)phenol; glycolaldehyde; Hydroquinone.

Boundary reactions, cytosol, both ways: 4,5-dihydroxy-2,3-pentanedione; Produced biomass.

Boundary reactions, extracellular space, both ways: Propane-1,3-diol; (3,4-dihydroxyphenyl)acetate; 3-Hydroxyphenylacetate; 4-Aminobutanoate; 4-Aminobenzoate; 5-Methyltetrahydrofolate; chenodeoxycholate; L-cysteate(1-); acetate; acetaldehyde; N-acetyl-D-glucosamine; 2-Oxoglutarate; D-alanine; L-alanine; L-alanyl-L-aspartate; L-alanyl-L-glutamine; L-alanyl-L-glutamate; L-alanylglycine; L-alanyl-L-histidine; L-alanyl-L-leucine; L-alanyl-L-threonine; Allantoin; L-arabinose; Arbutin; L-asparagine; L-aspartate(1-); Biotin; butanesulfonate; calcium(2+); Cadmium; cellobiose; L-cysteinylglycine; Choline; Cholate; Choline sulfate; Citrate; Chloride; carbon dioxide; Co2+; L-Carnitine; cytosine; Cu2+; L-cysteine; laurate; Dextrin; glycochenodeoxycholate; 2-deoxy-D-ribose; ethanesulfonate; ethanol; Fe2+; Fe3+; Folate; Formate; D-Fructose; D-Galactose; galactitol; glycocholate; D-glucose; D-gluconate; L-glutamine; L-glutamate(1-); Glycine; Glycyl-L-asparagine; Glycyl-L-aspartate; glycine betaine; Glycerol; Glycerol 3-phosphate; Gly-Cys; Glycyl-L-glutamine; Glycyl-L-glutamate; Glycylleucine; Glycyl-L-methionine; Glycylphenylalanine; Glycylproline; Glycyl-L-tyrosine; proton; Hydrogen; Water; Hexadecanoate (n-C16:0); hexanesulfonate; Hg2+; L-histidine; Hypoxanthine; L-isoleucine; indole-3-acetate; Isethionic acid; potassium; Kestose (2 fru, 1 glc inulin-type fructo-oligosaccharide); Kestopentaose (4 fru, 1 glc inulin-type fructo-oligosaccharide); Kestotetraose (3 fru, 1 glc inulin-type fructo-oligosaccharide); (R)-lactate; (S)-lactate; Lactose; L-leucine; L-lysinium(1+); (S)-malate(2-); Maltose; Maltohexaose; maltotriose; D-Mannose; mannotriose (beta-1,4); Melibiose; D-Methionine; L-methionine; L-methionyl-L-alanine; L-methionine-R-sulfoxide; L-Methionine Sulfoxide; magnesium; Mn2+; D-Mannitol; 3-(n-Morpholino)Propanesulfonic Acid; methanesulfonate; Sodium; Nicotinate; Ammonium; NMN; Nitrate; O2; octadecanoate (n-C18:0); Lead; L-phenylalanine; hydrogenphosphate; (R)-Pantothenate; L-proline; Putrescine; Pyridoxamine; Pyridoxal; D-ribose; Riboflavin; Salicin; D-glucitol; D-serine; L-serine; sulfate; Spermidine; Stachyose; Succinate; Sucrose; sulfoacetate; Taurine; taurocholate; taurochenodeoxycholate; 5,6,7,8-Tetrahydrofolate; Thiamin; L-threonine; Trehalose; tetradecanoate (n-C14:0); L-tyrosine; uracil; Urea.

Boundary reactions, extracellular space, both ways: L-valine; Xanthine; aldehydo-D-xylose; Zinc.